Cardiolipin Biosynthesis CL(i-14:0/a-15:0/i-18:0/a-15:0) (SMP0061373, PW062324)

Organism: Homo sapiens
Category: Disease

Description:
Cardiolipin (CL) is an important component of the inner mitochondrial membrane where it constitutes about 20% of the total lipid composition. It is essential for the optimal function of numerous enzymes that are involved in mitochondrial energy metabolism. (Wikipedia) Cardiolipin biosynthesis occurs mainly in the mitochondria, but there also exists an alternative synthesis route for CDP-diacylglycerol that takes place in the endoplasmic reticulum. This second route may supplement this pathway. All membrane-localized enzymes are coloured dark green in the image. First, dihydroxyacetone phosphate (or glycerone phosphate) from glycolysis is used by the cytosolic enzyme glycerol-3-phosphate dehydrogenase [NAD(+)] to synthesize sn-glycerol 3-phosphate. Second, the mitochondrial outer membrane enzyme glycerol-3-phosphate acyltransferase esterifies an acyl-group to the sn-1 position of sn-glycerol 3-phosphate to form 1-acyl-sn-glycerol 3-phosphate (lysophosphatidic acid or LPA). Third, the enzyme 1-acyl-sn-glycerol-3-phosphate acyltransferase converts LPA into phosphatidic acid (PA or 1,2-diacyl-sn-glycerol 3-phosphate) by esterifying an acyl-group to the sn-2 position of the glycerol backbone. PA is then transferred to the inner mitochondrial membrane to continue cardiolipin synthesis. Fourth, magnesium-dependent phosphatidate cytidylyltransferase catalyzes the conversion of PA into CDP-diacylglycerol. Fifth, CDP-diacylglycerol--glycerol-3-phosphate 3-phosphatidyltransferase synthesizes phosphatidylglycerophosphate (PGP). Sixth, phosphatidylglycerophosphatase and protein-tyrosine phosphatase dephosphorylates PGP to form phosphatidylglycerol (PG). Last, cardiolipin synthase catalyzes the synthesis of cardiolipin by transferring a phosphatidyl group from a second CDP-diacylglycerol to PG. It requires a divalent metal cation cofactor. Newly synthesized cardiolipins undergo remodeling, a process carried out by the enzyme tafazzin. A mutated tafazzin gene disrupts this post-synthetic remodeling and causes Barth syndrome (BTHS), an X-linked human disease (PMID: 16973164). BTHS patients seem to lack acyl specificity and consequently, many potential cardiolipin species can exist (PMID: 16226238).

Reactions and transport:
1. NADH + Dihydroxyacetone phosphate + Hydrogen Ion => NAD + Glycerol 3-phosphate; catalyst: Glycerol-3-phosphate dehydrogenase [NAD(+)], cytoplasmic (GPD1)
2. Isotetradecanoyl-CoA + Glycerol 3-phosphate => Coenzyme A + LPA(i-14:0/0:0); catalyst: Glycerol-3-phosphate acyltransferase 1, mitochondrial (GPAM)
3. LPA(i-14:0/0:0) + Anteisopentadecanoyl-CoA => Coenzyme A + PA(i-14:0/a-15:0); catalyst: 1-acyl-sn-glycerol-3-phosphate acyltransferase epsilon (AGPAT5)
4. Cytidine triphosphate + PA(i-14:0/a-15:0) => CDP-DG(i-14:0/a-15:0) + Pyrophosphate; catalyst: Phosphatidate cytidylyltransferase 2 (CDS2); EC 2.7.7.41
5. CDP-DG(i-14:0/a-15:0) + Glycerol 3-phosphate => Cytidine monophosphate + PGP(i-14:0/a-15:0); catalyst: CDP-diacylglycerol--glycerol-3-phosphate 3-phosphatidyltransferase, mitochondrial (PGS1); EC 2.7.8.5
6. Water + PGP(i-14:0/a-15:0) => PG(i-14:0/a-15:0) + Phosphate; catalyst: Phosphatidylglycerophosphatase and protein-tyrosine phosphatase 1 (PTPMT1)
7. CDP-DG(i-18:0/a-15:0) + PG(i-14:0/a-15:0) => Cytidine monophosphate + CL(i-14:0/a-15:0/i-18:0/a-15:0); catalyst: Cardiolipin synthase (CRLS1)

Linked pathways:
Glycolysis via Dihydroxyacetone phosphate

Proteins:
Phosphatidate cytidylyltransferase 2 (CDS2, O95674); Cardiolipin synthase (CRLS1, Q9UJA2); CDP-diacylglycerol--glycerol-3-phosphate 3-phosphatidyltransferase, mitochondrial (PGS1, Q32NB8); Glycerol-3-phosphate acyltransferase 1, mitochondrial (GPAM, Q9HCL2); Glycerol-3-phosphate dehydrogenase [NAD(+)], cytoplasmic (GPD1, P21695); Phosphatidylglycerophosphatase and protein-tyrosine phosphatase 1 (PTPMT1, Q8WUK0); 1-acyl-sn-glycerol-3-phosphate acyltransferase epsilon (AGPAT5, Q9NUQ2)

Metabolites:
Anteisopentadecanoyl-CoA; CDP-DG(i-14:0/a-15:0); CDP-DG(i-18:0/a-15:0); CL(i-14:0/a-15:0/i-18:0/a-15:0); Coenzyme A; Cytidine monophosphate; Cytidine triphosphate; Dihydroxyacetone phosphate; Glycerol 3-phosphate; Hydrogen Ion; Isotetradecanoyl-CoA; LPA(i-14:0/0:0); NAD; NADH; PA(i-14:0/a-15:0); PG(i-14:0/a-15:0); PGP(i-14:0/a-15:0); Phosphate; Pyrophosphate; Water

References:
PMID 16678169, PMID 21173190, PMID 22409430, PMID 18238778, PMID 16460752, PMID 24549054, PMID 7772607, PMID 14702039, PMID 17974005